Metabolic pathways - Allomuricauda ruestringensis (part 6 of 6)
KEGG pathway mrs01100
Organism: Allomuricauda ruestringensis (Prokaryotes > Bacteria > Bacteroidota > Flagellimonas)
Genes are placed on KEGG's reference pathway by orthology. The organism may not use every step.

[Further reactions]
D-Glucono-1,5-lactone <=> D-Glucose. D-Glucose + Ubiquinone <=> D-Glucono-1,5-lactone + Ubiquinol (R06620, EC 1.1.5.2). Catalysed by quinoprotein glucose dehydrogenase: Murru_1083, Murru_3363.
D-Gluconic acid <=> 6-Phospho-D-gluconate. ATP + D-Gluconic acid <=> ADP + 6-Phospho-D-gluconate (R01737, EC 2.7.1.12). Catalysed by gluconokinase: Murru_3452.
Thiamine <=> 5-(2-Hydroxyethyl)-4-methylthiazole + 4-Amino-5-hydroxymethyl-2-methylpyrimidine. Thiamine + H2O <=> 4-Amino-5-hydroxymethyl-2-methylpyrimidine + 5-(2-Hydroxyethyl)-4-methylthiazole + H+ (R02133, EC 3.5.99.2). Catalysed by thiaminase (transcriptional activator TenA): Murru_2593.
4-Amino-5-aminomethyl-2-methylpyrimidine <=> 4-Amino-5-hydroxymethyl-2-methylpyrimidine. 4-Amino-5-aminomethyl-2-methylpyrimidine + H2O <=> 4-Amino-5-hydroxymethyl-2-methylpyrimidine + Ammonia (R09993, EC 3.5.99.2). Catalysed by thiaminase (transcriptional activator TenA): Murru_2593.
Thymidine <=> dTMP. ATP + Thymidine <=> ADP + dTMP (R01567, EC 2.7.1.21). Catalysed by thymidine kinase: Murru_1248.
dTTP <=> dTMP. dTTP + H2O <=> dTMP + Diphosphate (R11323, EC 3.6.1.-). Catalysed by nucleoside triphosphate pyrophosphatase: Murru_2956.
Thymidine <=> dTMP. dTMP + H2O <=> Thymidine + Orthophosphate (R01569, EC 3.1.3.5). Catalysed by 5'-nucleotidase: Murru_3467; 5'/3'-nucleotidase: Murru_0874.
3-Hydroxypimeloyl-CoA <=> 3-Oxopimeloyl-CoA. 3-Hydroxypimeloyl-CoA + NAD+ <=> 3-Oxopimeloyl-CoA + NADH + H+ (R05305, EC 1.1.1.35). Catalysed by 3-hydroxyacyl-CoA dehydrogenase: Murru_0099.
3-Oxopimeloyl-CoA <=> Glutaryl-CoA. 3-Oxopimeloyl-CoA + CoA <=> Glutaryl-CoA + Acetyl-CoA (R05586, EC 2.3.1.16). Catalysed by acetyl-CoA acyltransferase: Murru_0101.
Biotin <=> Biotinyl-5'-AMP. ATP + Biotin <=> Diphosphate + Biotinyl-5'-AMP (R01074, EC 6.3.4.15). Catalysed by BirA family transcriptional regulator, biotin operon repressor / biotin---[acetyl-CoA-carboxylase] ligase: Murru_2117.
Biotinyl-5'-AMP <=> Holo-[carboxylase]. Biotinyl-5'-AMP + Apo-[carboxylase] <=> AMP + Holo-[carboxylase] (R05145, EC 6.3.4.15). Catalysed by BirA family transcriptional regulator, biotin operon repressor / biotin---[acetyl-CoA-carboxylase] ligase: Murru_2117.
HCO3- <=> CO2. HCO3- + H+ <=> CO2 + H2O (R10092, EC 4.2.1.1). Catalysed by carbonic anhydrase: Murru_1186.
Starch <=> Dextrin. Starch <=> Dextrin + Maltose (R02112, EC 3.2.1.1). Catalysed by alpha-amylase: Murru_0039.
Maltodextrin <=> Maltose. Maltodextrin + H2O <=> Maltose (R11262, EC 3.2.1.1). Catalysed by alpha-amylase: Murru_0039.
Maltose <=> D-Glucose. Maltose + H2O <=> 2 D-Glucose (R00028, EC 3.2.1.20). Catalysed by alpha-glucosidase: Murru_2398.
Maltose <=> D-Glucose. Maltose + Orthophosphate <=> D-Glucose + beta-D-Glucose 1-phosphate (R01555, EC 2.4.1.8). Catalysed by maltose phosphorylase: Murru_0400.
Tetrahydrobiopterin <=> 4a-Hydroxytetrahydrobiopterin. L-Phenylalanine + Tetrahydrobiopterin + Oxygen <=> L-Tyrosine + 4a-Hydroxytetrahydrobiopterin (R07211, EC 1.14.16.1). Catalysed by phenylalanine-4-hydroxylase: Murru_0808.
4a-Hydroxytetrahydrobiopterin <=> Dihydrobiopterin. 4a-Hydroxytetrahydrobiopterin <=> Dihydrobiopterin + H2O (R04734, EC 4.2.1.96). Catalysed by 4a-hydroxytetrahydrobiopterin dehydratase: Murru_2442.
Tetrahydrobiopterin <=> 7,8-Dihydrobiopterin. Tetrahydrobiopterin + NADP+ <=> 7,8-Dihydrobiopterin + NADPH + H+ (R11765, EC 1.5.1.3). Catalysed by dihydrofolate reductase: Murru_1930.
O-Acetyl-L-serine <=> S-Sulfo-L-cysteine. O-Acetyl-L-serine + Thiosulfate <=> S-Sulfo-L-cysteine + Acetate (R03132, EC 2.5.1.144). Catalysed by S-sulfo-L-cysteine synthase (O-acetyl-L-serine-dependent): Murru_3125.
Naringenin <=> Naringenin 7-O-beta-D-glucoside. Naringenin 7-O-beta-D-glucoside + H2O <=> Naringenin + beta-D-Glucose (R13081, EC 3.2.1.21). Catalysed by beta-glucosidase: Murru_2270, Murru_2802.
N-Acetylneuraminate <=> N-Acetyl-D-mannosamine. N-Acetylneuraminate <=> N-Acetyl-D-mannosamine + Pyruvate (R01811, EC 4.1.3.3). Catalysed by N-acetylneuraminate lyase: Murru_0553.
(S)-4-Hydroxymandelonitrile <=> Dhurrin. Dhurrin + H2O <=> (S)-4-Hydroxymandelonitrile + beta-D-Glucose (R10035, EC 3.2.1.21). Catalysed by beta-glucosidase: Murru_2270, Murru_2802.
Galactosylceramide <=> GM4. Galactosylceramide + N-Acetylneuraminate <=> GM4 + H2O (R04018, EC 3.2.1.18). Catalysed by sialidase-1: Murru_0548.
L-Ribulose 5-phosphate <=> L-Ribulose. ATP + L-Ribulose <=> ADP + L-Ribulose 5-phosphate (R02439, EC 2.7.1.16). Catalysed by L-ribulokinase: Murru_0599.
Molybdoenzyme molybdenum cofactor <=> Cytidylyl molybdenum cofactor. Molybdoenzyme molybdenum cofactor + CTP <=> Cytidylyl molybdenum cofactor + Diphosphate (R11582, EC 2.7.7.76). Catalysed by molybdenum cofactor cytidylyltransferase: Murru_3383.
5-Oxoproline <=> L-Glutamate. ATP + 5-Oxoproline + 2 H2O <=> ADP + Orthophosphate + L-Glutamate (R00251, EC 3.5.2.9). Catalysed by 5-oxoprolinase (ATP-hydrolysing) subunit A: Murru_3256; 5-oxoprolinase (ATP-hydrolysing) subunit C: Murru_3254.
Propanoate <=> Propanoyl-CoA. ATP + Propanoate + CoA <=> AMP + Diphosphate + Propanoyl-CoA (R00925, EC 6.2.1.1). Catalysed by acetyl-CoA synthetase: Murru_2926.
D-Tagatose 6-phosphate <=> D-Tagatose 1,6-bisphosphate. D-Tagatose 6-phosphate + ATP <=> D-Tagatose 1,6-bisphosphate + ADP (R03236, EC 2.7.1.11). Catalysed by 6-phosphofructokinase 1: Murru_1791, Murru_2294.
D-Tagatose 6-phosphate <=> D-Tagatose 1,6-bisphosphate. CTP + D-Tagatose 6-phosphate <=> CDP + D-Tagatose 1,6-bisphosphate (R03237, EC 2.7.1.11). Catalysed by 6-phosphofructokinase 1: Murru_1791, Murru_2294.
D-Tagatose 6-phosphate <=> D-Tagatose 1,6-bisphosphate. UTP + D-Tagatose 6-phosphate <=> UDP + D-Tagatose 1,6-bisphosphate (R03238, EC 2.7.1.11). Catalysed by 6-phosphofructokinase 1: Murru_1791, Murru_2294.
D-Tagatose 6-phosphate <=> D-Tagatose 1,6-bisphosphate. ITP + D-Tagatose 6-phosphate <=> IDP + D-Tagatose 1,6-bisphosphate (R03239, EC 2.7.1.11). Catalysed by 6-phosphofructokinase 1: Murru_1791, Murru_2294.
4-Aminobutyraldehyde <=> 4-Aminobutanoate. 4-Aminobutyraldehyde + NADP+ + H2O <=> 4-Aminobutanoate + NADPH + H+ (R01986, EC 1.2.1.3). Catalysed by aldehyde dehydrogenase (NAD+): Murru_3186.
4-Aminobutyraldehyde <=> 4-Aminobutanoate. 4-Aminobutyraldehyde + NAD+ + H2O <=> 4-Aminobutanoate + NADH + H+ (R02549, EC 1.2.1.3). Catalysed by aldehyde dehydrogenase (NAD+): Murru_3186.
Putrescine <=> N-Acetylputrescine. Acetyl-CoA + Putrescine <=> CoA + N-Acetylputrescine (R01154, EC 2.3.1.57). Catalysed by diamine N-acetyltransferase: Murru_0006.
N1-(3-Aminopropyl)agmatine <=> Spermidine. N1-(3-Aminopropyl)agmatine + H2O <=> Spermidine + Urea (R10347, EC 3.5.3.24). Catalysed by N1-aminopropylagmatine ureohydrolase: Murru_0164.
Creatinine <=> Creatine. Creatinine + H2O <=> Creatine (R01884, EC 3.5.2.10). Catalysed by creatinine amidohydrolase: Murru_2052.
L-Glutamate 5-semialdehyde <=> L-Glutamate. L-Glutamate 5-semialdehyde + NAD+ + H2O <=> L-Glutamate + NADH + H+ (R00245, EC 1.2.1.88). Catalysed by 1-pyrroline-5-carboxylate dehydrogenase: Murru_2053, Murru_2733.
3'-Phosphoadenylyl sulfate <=> Adenylyl sulfate. 3'-Phosphoadenylyl sulfate + H2O <=> Adenylyl sulfate + Orthophosphate (R00508, EC 3.1.3.7). Catalysed by 3'(2'), 5'-bisphosphate nucleotidase: Murru_1358; bifunctional oligoribonuclease and PAP phosphatase NrnA: Murru_0269.
D-Galactose <=> D-Tagatose (R13545, EC 5.3.1.4). Catalysed by L-arabinose isomerase: Murru_0597.
UDP-L-arabinose <=> UDP-L-arabinofuranose (R09009, EC 5.4.99.9). Catalysed by UDP-galactopyranose mutase: Murru_0337.
Arabinan <=> L-Arabinose. Arabinan + H2O <=> Arabinan + L-Arabinose (R01762, EC 3.2.1.55). Catalysed by alpha-L-arabinofuranosidase: Murru_0601.
Lactose <=> alpha-D-Glucose + D-Galactose. Lactose + H2O <=> alpha-D-Glucose + D-Galactose (R01678, EC 3.2.1.23). Catalysed by beta-galactosidase: Murru_0569.
sn-Glycerol 3-phosphate <=> Glycerone phosphate. sn-Glycerol 3-phosphate + NAD+ <=> Glycerone phosphate + NADH + H+ (R00842, EC 1.1.1.94). Catalysed by glycerol-3-phosphate dehydrogenase (NAD(P)+): Murru_1147.
sn-Glycerol 3-phosphate <=> Glycerone phosphate. sn-Glycerol 3-phosphate + NADP+ <=> Glycerone phosphate + NADPH + H+ (R00844, EC 1.1.1.94). Catalysed by glycerol-3-phosphate dehydrogenase (NAD(P)+): Murru_1147.
sn-Glycerol 3-phosphate <=> Glycerol. ATP + Glycerol <=> ADP + sn-Glycerol 3-phosphate (R00847, EC 2.7.1.30). Catalysed by glycerol kinase: Murru_0946.
sn-Glycerol 3-phosphate <=> Glycerone phosphate. sn-Glycerol 3-phosphate + FAD <=> Glycerone phosphate + FADH2 (R00848, EC 1.1.5.3). Catalysed by glycerol-3-phosphate dehydrogenase: Murru_1160.
1,2-Diacyl-sn-glycerol <=> Phosphatidate. ATP + 1,2-Diacyl-sn-glycerol <=> ADP + Phosphatidate (R02240, EC 2.7.1.107). Catalysed by diacylglycerol kinase (ATP): Murru_3278.
N-Acetyl-D-glucosamine 6-phosphate <=> N-Acetylmuramic acid 6-phosphate. (R)-Lactate + N-Acetyl-D-glucosamine 6-phosphate <=> N-Acetylmuramic acid 6-phosphate + H2O (R08555, EC 4.2.1.126). Catalysed by N-acetylmuramic acid 6-phosphate etherase: Murru_0234.
Globotriaosylceramide <=> Globoside. H2O + Globoside <=> N-Acetyl-D-galactosamine + Globotriaosylceramide (R05963, EC 3.2.1.52). Catalysed by hexosaminidase: Murru_0331.
GM3 <=> GM2. GM2 + H2O <=> GM3 + N-Acetyl-D-galactosamine (R06004, EC 3.2.1.52). Catalysed by hexosaminidase: Murru_0331.
4-Deoxy-L-threo-hex-4-enopyranuronate <=> 5-Dehydro-4-deoxy-D-glucuronate (R13196, EC 4.2.99.25). Catalysed by unsaturated pyranuronate lyase: Murru_0701.
Cardiolipin <=> Phosphatidylglycerol. 2 Phosphatidylglycerol <=> Cardiolipin + Glycerol (R07390, EC 2.7.8.-). Catalysed by cardiolipin synthase A/B: Murru_0906, Murru_2856.
D-Glucose 6-phosphate <=> D-Glucose. ATP + D-Glucose <=> ADP + D-Glucose 6-phosphate (R00299, EC 2.7.1.2). Catalysed by glucokinase: Murru_1789, Murru_3327.
D-Glucose 6-phosphate <=> D-Fructose 6-phosphate (R00771, EC 5.3.1.9). Catalysed by glucose-6-phosphate isomerase: Murru_1112.
D-Ornithine <=> 5-Amino-2-oxopentanoic acid. D-Ornithine + 2-Oxo acid <=> 5-Amino-2-oxopentanoic acid + D-Amino acid (R02459, EC 2.6.1.21). Catalysed by D-alanine transaminase: Murru_2284.
Lactosylceramide <=> Glucosylceramide. Lactosylceramide + H2O <=> Glucosylceramide + D-Galactose (R03355, EC 3.2.1.23). Catalysed by beta-galactosidase: Murru_0569.
Lactosylceramide sulfate <=> Gangliotriaosylceramide-II3 sulfate. Gangliotriaosylceramide-II3 sulfate + H2O <=> Lactosylceramide sulfate + N-Acetyl-D-galactosamine (R12963, EC 3.2.1.52). Catalysed by hexosaminidase: Murru_0331.
Glutathione <=> Cys-Gly. Glutathione + H2O <=> Cys-Gly + L-Glutamate (R00494, EC 3.4.19.13). Catalysed by gamma-glutamyltranspeptidase / glutathione hydrolase: Murru_3163.
Cys-Gly <=> Glycine + L-Cysteine. Cys-Gly + H2O <=> L-Cysteine + Glycine (R00899, EC 3.4.11.2). Catalysed by aminopeptidase N: Murru_2337, Murru_3241.
Glutathione <=> (5-L-Glutamyl)-L-amino acid. Glutathione + L-Amino acid <=> Cys-Gly + (5-L-Glutamyl)-L-amino acid (R01262, EC 2.3.2.2). Catalysed by gamma-glutamyltranspeptidase / glutathione hydrolase: Murru_3163.
R-S-Glutathione <=> R-S-Cysteinylglycine. R-S-Glutathione + H2O <=> R-S-Cysteinylglycine + L-Glutamate (R03916, EC 2.3.2.2). Catalysed by gamma-glutamyltranspeptidase / glutathione hydrolase: Murru_3163.
R-S-Cysteinylglycine <=> S-Substituted L-cysteine. R-S-Cysteinylglycine + H2O <=> S-Substituted L-cysteine + Glycine (R04951, EC 3.4.11.2). Catalysed by aminopeptidase N: Murru_2337, Murru_3241.
Glutathione disulfide <=> Glutathione. Hydrogen peroxide + 2 Glutathione <=> Glutathione disulfide + 2 H2O (R00274, EC 1.11.1.9). Catalysed by glutathione peroxidase: Murru_2032.
Nitroalkane <=> Nitrite. Ethylnitronate + Oxygen + Reduced FMN <=> Acetaldehyde + Nitrite + FMN + H2O (R00025, EC 1.13.12.16). Catalysed by nitronate monooxygenase: Murru_1138.
4-Hydroxy-2-oxoglutarate <=> Glyoxylate. 4-Hydroxy-2-oxoglutarate <=> Pyruvate + Glyoxylate (R00470, EC 4.1.3.42). Catalysed by 2-dehydro-3-deoxyphosphogluconate aldolase / (4S)-4-hydroxy-2-oxoglutarate aldolase: Murru_2761.
L-Asparagine <=> L-Aspartate. L-Asparagine + H2O <=> L-Aspartate + Ammonia (R00485, EC 3.5.1.1). Catalysed by L-asparaginase: Murru_1805.
L-Asparagine <=> L-Aspartate. ATP + L-Aspartate + L-Glutamine + H2O <=> AMP + Diphosphate + L-Asparagine + L-Glutamate (R00578, EC 6.3.5.4). Catalysed by asparagine synthase (glutamine-hydrolysing): Murru_0505.
ITP <=> IMP. ITP + H2O <=> IMP + Diphosphate (R00720, EC 3.6.1.66). Catalysed by XTP/dITP diphosphohydrolase: Murru_0036.
ITP <=> IDP. ATP + IDP <=> ADP + ITP (R00722, EC 2.7.4.6). Catalysed by nucleoside-diphosphate kinase: Murru_0267.
Dolichyl phosphate D-mannose <=> GDP-mannose + Dolichyl phosphate. GDP-mannose + Dolichyl phosphate <=> GDP + Dolichyl phosphate D-mannose (R01009, EC 2.4.1.83). Catalysed by dolichol-phosphate mannosyltransferase: Murru_0994.
O-Acetyl-L-homoserine <=> L-Homocysteine. O-Acetyl-L-homoserine + Hydrogen sulfide <=> L-Homocysteine + Acetate (R01287, EC 2.5.1.49). Catalysed by O-acetylhomoserine (thiol)-lyase: Murru_1953, Murru_2621.
2-Oxosuccinamate <=> Oxaloacetate. 2-Oxosuccinamate + H2O <=> Oxaloacetate + Ammonia (R00348, EC 3.5.1.3). Catalysed by omega-amidase: Murru_1098.
Acyl-[acyl-carrier protein] <=> trans-2,3-Dehydroacyl-[acyl-carrier protein]. Acyl-[acyl-carrier protein] + NADP+ <=> trans-2,3-Dehydroacyl-[acyl-carrier protein] + NADPH + H+ (R01404, EC 1.3.1.10). Catalysed by enoyl-[acyl-carrier protein] reductase I: Murru_3458.
D-Xylose <=> D-Xylulose (R01432, EC 5.3.1.5). Catalysed by xylose isomerase: Murru_1606.
Cob(I)alamin <=> Cobamide coenzyme. ATP + Cob(I)alamin <=> Triphosphate + Cobamide coenzyme (R01492, EC 2.5.1.17). Catalysed by cob(I)alamin adenosyltransferase: Murru_0311.
Deoxycytidine <=> dCMP. dCMP + H2O <=> Deoxycytidine + Orthophosphate (R01664, EC 3.1.3.5). Catalysed by 5'-nucleotidase: Murru_3467; 5'/3'-nucleotidase: Murru_0874.
Deoxycytidine <=> dCMP. ATP + Deoxycytidine <=> ADP + dCMP (R01666, EC 2.7.1.74). Catalysed by deoxyadenosine/deoxycytidine kinase: Murru_1949.
Pyridoxal <=> Pyridoxamine. Pyridoxamine + H2O + Oxygen <=> Pyridoxal + Ammonia + Hydrogen peroxide (R01710, EC 1.4.3.5). Catalysed by pyridoxamine 5'-phosphate oxidase: Murru_2418.
Pyridoxal <=> Pyridoxine. Pyridoxine + Oxygen <=> Pyridoxal + Hydrogen peroxide (R01711, EC 1.4.3.5). Catalysed by pyridoxamine 5'-phosphate oxidase: Murru_2418.
O-Acetyl-L-homoserine <=> L-Homocysteine. O-Acetyl-L-homoserine + Thiosulfate + Thioredoxin + H+ <=> L-Homocysteine + Sulfite + Thioredoxin disulfide + Acetate (R02026). Catalysed by O-acetylhomoserine (thiol)-lyase: Murru_1953, Murru_2621.
Imidazole-4-acetaldehyde <=> Imidazole-4-acetate. Imidazole-4-acetaldehyde + NAD+ + H2O <=> Imidazole-4-acetate + NADH + H+ (R04065, EC 1.2.1.3). Catalysed by aldehyde dehydrogenase (NAD+): Murru_3186.
Mannitol <=> D-Mannitol 1-phosphate. D-Mannitol 1-phosphate + H2O <=> Mannitol + Orthophosphate (R02167, EC 3.1.3.22). Catalysed by mannitol-1-/sugar-/sorbitol-6-/2-deoxyglucose-6-phosphatase: Murru_2592.
(S)-Lactaldehyde <=> Methylglyoxal. (S)-Lactaldehyde + NADP+ <=> Methylglyoxal + NADPH + H+ (R02260, EC 1.1.1.283). Catalysed by methylglyoxal/glyoxal reductase: Murru_1405.
Nicotinamide-beta-riboside <=> Nicotinamide. Nicotinamide-beta-riboside + Orthophosphate <=> Nicotinamide + alpha-D-Ribose 1-phosphate (R02294, EC 2.4.2.1). Catalysed by purine-nucleoside phosphorylase: Murru_0915; purine-nucleoside phosphorylase: Murru_2231.
Nicotinamide-beta-riboside <=> Nicotinamide D-ribonucleotide. Nicotinamide D-ribonucleotide + H2O <=> Nicotinamide-beta-riboside + Orthophosphate (R02323, EC 3.1.3.5). Catalysed by 5'-nucleotidase: Murru_3467; 5'/3'-nucleotidase: Murru_0874.
Nicotinamide D-ribonucleotide <=> NAD+. ATP + Nicotinamide D-ribonucleotide <=> Diphosphate + NAD+ (R00137, EC 2.7.7.18). Catalysed by nicotinate-nucleotide adenylyltransferase: Murru_1531.
Deoxycytidine <=> Deoxyuridine. Deoxycytidine + H2O <=> Deoxyuridine + Ammonia (R02485, EC 3.5.4.5). Catalysed by cytidine deaminase: Murru_0735.
Deoxyuridine <=> dUMP. ATP + Deoxyuridine <=> ADP + dUMP (R02099, EC 2.7.1.21). Catalysed by thymidine kinase: Murru_1248.
Deoxyuridine <=> dUMP. dUMP + H2O <=> Deoxyuridine + Orthophosphate (R02102, EC 3.1.3.5). Catalysed by 5'-nucleotidase: Murru_3467; 5'/3'-nucleotidase: Murru_0874.
Deoxyuridine <=> Uracil. Deoxyuridine + Orthophosphate <=> Uracil + 2-Deoxy-D-ribose 1-phosphate (R02484, EC 2.4.2.3, 2.4.2.1). Catalysed by uridine phosphorylase: Murru_3145; purine-nucleoside phosphorylase: Murru_0915; purine-nucleoside phosphorylase: Murru_2231.
beta-D-Fructose 6-phosphate <=> alpha-D-Glucose 6-phosphate. alpha-D-Glucose 6-phosphate <=> beta-D-Fructose 6-phosphate (R02740, EC 5.3.1.9). Catalysed by glucose-6-phosphate isomerase: Murru_1112.
2-Deoxy-D-ribose 5-phosphate <=> D-Glyceraldehyde 3-phosphate. 2-Deoxy-D-ribose 5-phosphate <=> D-Glyceraldehyde 3-phosphate + Acetaldehyde (R01066, EC 4.1.2.4). Catalysed by deoxyribose-phosphate aldolase: Murru_2232.
3-Oxoacyl-[acyl-carrier protein] <=> (3R)-3-Hydroxyacyl-[acyl-carrier protein]. (3R)-3-Hydroxyacyl-[acyl-carrier protein] + NADP+ <=> 3-Oxoacyl-[acyl-carrier protein] + NADPH + H+ (R02767, EC 1.1.1.100). Catalysed by 3-oxoacyl-[acyl-carrier protein] reductase: Murru_0702, Murru_1565, Murru_2949, Murru_3109.
(3R)-3-Hydroxyacyl-[acyl-carrier protein] <=> trans-2,3-Dehydroacyl-[acyl-carrier protein]. (3R)-3-Hydroxyacyl-[acyl-carrier protein] <=> trans-2,3-Dehydroacyl-[acyl-carrier protein] + H2O (R10208, EC 4.2.1.59). Catalysed by UDP-3-O-[3-hydroxymyristoyl] N-acetylglucosamine deacetylase / 3-hydroxyacyl-[acyl-carrier-protein] dehydratase: Murru_3104.
UDP-N-acetylmuramoyl-L-alanine <=> UDP-N-acetylmuramoyl-L-alanyl-D-glutamate. ATP + UDP-N-acetylmuramoyl-L-alanine + D-Glutamate <=> ADP + Orthophosphate + UDP-N-acetylmuramoyl-L-alanyl-D-glutamate (R02783, EC 6.3.2.9). Catalysed by UDP-N-acetylmuramoylalanine--D-glutamate ligase: Murru_2013.
UDP-N-acetylmuramoyl-L-alanyl-gamma-D-glutamyl-L-lysine <=> UDPMurNAc(oyl-L-Ala-D-gamma-Glu-L-Lys-D-Ala-D-Ala). ATP + UDP-N-acetylmuramoyl-L-alanyl-gamma-D-glutamyl-L-lysine + D-Alanyl-D-alanine <=> ADP + Orthophosphate + UDPMurNAc(oyl-L-Ala-D-gamma-Glu-L-Lys-D-Ala-D-Ala) (R04573, EC 6.3.2.10). Catalysed by UDP-N-acetylmuramoyl-tripeptide--D-alanyl-D-alanine ligase: Murru_0738.
UDPMurNAc(oyl-L-Ala-D-gamma-Glu-L-Lys-D-Ala-D-Ala) <=> MurAc(oyl-L-Ala-D-gamma-Glu-L-Lys-D-Ala-D-Ala)-diphospho-undecaprenol. UDPMurNAc(oyl-L-Ala-D-gamma-Glu-L-Lys-D-Ala-D-Ala) + di-trans,poly-cis-Undecaprenyl phosphate <=> UMP + MurAc(oyl-L-Ala-D-gamma-Glu-L-Lys-D-Ala-D-Ala)-diphospho-undecaprenol (R05629, EC 2.7.8.13). Catalysed by phospho-N-acetylmuramoyl-pentapeptide-transferase: Murru_2012.
MurAc(oyl-L-Ala-D-gamma-Glu-L-Lys-D-Ala-D-Ala)-diphospho-undecaprenol <=> Undecaprenyl-diphospho-N-acetylmuramoyl-(N-acetylglucosamine)-L-alanyl-gamma-D-glutamyl-L-lysyl-D-alanyl-D-alanine. MurAc(oyl-L-Ala-D-gamma-Glu-L-Lys-D-Ala-D-Ala)-diphospho-undecaprenol + UDP-N-acetyl-alpha-D-glucosamine <=> Undecaprenyl-diphospho-N-acetylmuramoyl-(N-acetylglucosamine)-L-alanyl-gamma-D-glutamyl-L-lysyl-D-alanyl-D-alanine + UDP (R05662, EC 2.4.1.227). Catalysed by UDP-N-acetylglucosamine--N-acetylmuramyl-(pentapeptide) pyrophosphoryl-undecaprenol N-acetylglucosamine transferase: Murru_2015.
XTP <=> Xanthosine 5'-phosphate. XTP + H2O <=> Xanthosine 5'-phosphate + Diphosphate (R02720, EC 3.6.1.66). Catalysed by XTP/dITP diphosphohydrolase: Murru_0036.
Pantetheine <=> Pantetheine 4'-phosphate. ATP + Pantetheine <=> ADP + Pantetheine 4'-phosphate (R02971, EC 2.7.1.33). Catalysed by type III pantothenate kinase: Murru_0896.
UDP-N-acetylmuramoyl-L-alanine <=> UDP-N-acetylmuramate. ATP + UDP-N-acetylmuramate + L-Alanine <=> ADP + Orthophosphate + UDP-N-acetylmuramoyl-L-alanine (R03193, EC 6.3.2.8). Catalysed by UDP-N-acetylmuramate--alanine ligase: Murru_2016.
4-Trimethylammoniobutanal <=> 4-Trimethylammoniobutanoate. 4-Trimethylammoniobutanal + NAD+ + H2O <=> 4-Trimethylammoniobutanoate + NADH + H+ (R03283, EC 1.2.1.3). Catalysed by aldehyde dehydrogenase (NAD+): Murru_3186.
3'-AMP <=> Adenosine. 3'-AMP + H2O <=> Adenosine + Orthophosphate (R01562, EC 3.1.3.6). Catalysed by 5'/3'-nucleotidase: Murru_0874.
3'-UMP <=> Uridine. 3'-UMP + H2O <=> Uridine + Orthophosphate (R01877, EC 3.1.3.6). Catalysed by 5'/3'-nucleotidase: Murru_0874.
Carbamate <=> Carbamoyl phosphate. ATP + Carbamate <=> ADP + Carbamoyl phosphate (R01395, EC 6.3.5.5). Catalysed by carbamoyl-phosphate synthase large subunit: Murru_0059; carbamoyl-phosphate synthase small subunit: Murru_0652.
D-Allose 6-phosphate <=> D-Allulose 6-phosphate (R09030, EC 5.3.1.6). Catalysed by ribose 5-phosphate isomerase B: Murru_1314.
L-Selenocysteine <=> L-Alanine + Hydrogen selenide. L-Selenocysteine + Reduced acceptor <=> Hydrogen selenide + L-Alanine + Acceptor (R03599, EC 4.4.1.16). Catalysed by cysteine desulfurase / selenocysteine lyase: Murru_1465.
Glutaminyl-tRNA <=> L-Glutamine. ATP + L-Glutamine + tRNA(Gln) <=> AMP + Diphosphate + Glutaminyl-tRNA (R03652, EC 6.1.1.18). Catalysed by glutaminyl-tRNA synthetase: Murru_1323.
Phylloquinone <=> Phylloquinol. Phylloquinone + NADH + H+ <=> Phylloquinol + NAD+ (R03816, EC 1.6.5.2). Catalysed by NAD(P)H dehydrogenase (quinone): Murru_2882.
3'-CMP <=> Cytidine. 3'-CMP + H2O <=> Cytidine + Orthophosphate (R02370, EC 3.1.3.6). Catalysed by 5'/3'-nucleotidase: Murru_0874.
Globoside <=> alpha-D-Galactosyl-(1->4)-beta-D-galactosyl-(1->4)-beta-D-glucosyl-(1<->1)-ceramide. alpha-D-Galactosyl-(1->4)-beta-D-galactosyl-(1->4)-beta-D-glucosyl-(1<->1)-ceramide + N-Acetyl-D-galactosamine <=> Globoside + H2O (R04184, EC 3.2.1.52). Catalysed by hexosaminidase: Murru_0331.
N-Acetyl-D-galactosaminyl-(N-acetylneuraminyl)-D-galactosyl-D-glucosylceramide <=> GM3. N-Acetyl-D-galactosaminyl-(N-acetylneuraminyl)-D-galactosyl-D-glucosylceramide + H2O <=> GM3 + N-Acetyl-D-galactosamine (R04586, EC 3.2.1.52). Catalysed by hexosaminidase: Murru_0331.
GM3 <=> Lactosylceramide. Lactosylceramide + N-Acetylneuraminate <=> GM3 + H2O (R03491, EC 3.2.1.18). Catalysed by sialidase-1: Murru_0548.
5-Hydroxyindoleacetaldehyde <=> 5-Hydroxyindoleacetate. 5-Hydroxyindoleacetaldehyde + NAD+ + H2O <=> 5-Hydroxyindoleacetate + H+ + NADH (R04903, EC 1.2.1.3). Catalysed by aldehyde dehydrogenase (NAD+): Murru_3186.
5-Hydroxykynurenamine <=> 5-Hydroxykynurenine. 5-Hydroxykynurenamine + CO2 <=> 5-Hydroxykynurenine (R04909, EC 4.1.1.28). Catalysed by aromatic-L-amino-acid/L-tryptophan decarboxylase: Murru_1972.
Se-Methyl-L-selenocysteine <=> Methaneselenol. Se-Methyl-L-selenocysteine + H2O <=> Pyruvate + Ammonia + Methaneselenol (R09366, EC 4.4.1.1). Catalysed by cystathionine gamma-lyase: Murru_1128.
L-Selenocystathionine <=> Selenohomocysteine. L-Selenocystathionine + H2O <=> Selenohomocysteine + Ammonia + Pyruvate (R04941, EC 4.4.1.13). Catalysed by cysteine-S-conjugate beta-lyase: Murru_2962.
Selenohomocysteine <=> L-Selenomethionine. Selenohomocysteine + 5-Methyltetrahydropteroyltri-L-glutamate <=> L-Selenomethionine + Tetrahydropteroyltri-L-glutamate (R09365, EC 2.1.1.13). Catalysed by 5-methyltetrahydrofolate--homocysteine methyltransferase: Murru_1966, Murru_1967.
L-Selenomethionine <=> Methaneselenol. L-Selenomethionine + H2O <=> Methaneselenol + Ammonia + 2-Oxobutanoate (R04770, EC 4.4.1.1, 4.4.1.11). Catalysed by cystathionine gamma-lyase: Murru_1128; methionine-gamma-lyase: Murru_3273.
L-Selenomethionine <=> Selenomethionyl-tRNA(Met). ATP + L-Selenomethionine + tRNA(Met) <=> AMP + Diphosphate + Selenomethionyl-tRNA(Met) (R04773, EC 6.1.1.10). Catalysed by methionyl-tRNA synthetase: Murru_1639.
GA2 <=> Lactosylceramide. GA2 + H2O <=> Lactosylceramide + N-Acetyl-D-galactosamine (R03492, EC 3.2.1.52). Catalysed by hexosaminidase: Murru_0331.
Guanosine 3'-phosphate <=> Guanosine. Guanosine 3'-phosphate + H2O <=> Guanosine + Orthophosphate (R02148, EC 3.1.3.6). Catalysed by 5'/3'-nucleotidase: Murru_0874.
trans-3-Chloroacrylic acid <=> trans-3-Chloroallyl aldehyde. trans-3-Chloroallyl aldehyde + H2O <=> trans-3-Chloroacrylic acid + 2 H+ (R05237, EC 1.2.1.3). Catalysed by aldehyde dehydrogenase (NAD+): Murru_3186.
cis-3-Chloroacrylic acid <=> cis-3-Chloroallyl aldehyde. cis-3-Chloroallyl aldehyde + H2O <=> cis-3-Chloroacrylic acid + 2 H+ (R05238, EC 1.2.1.3). Catalysed by aldehyde dehydrogenase (NAD+): Murru_3186.
Chloroacetic acid <=> Chloroacetaldehyde. Chloroacetaldehyde + NAD+ + H2O <=> Chloroacetic acid + NADH + H+ (R05286, EC 1.2.1.3). Catalysed by aldehyde dehydrogenase (NAD+): Murru_3186.
L-Allothreonine <=> Glycine. L-Allothreonine <=> Glycine + Acetaldehyde (R06171, EC 4.1.2.48). Catalysed by threonine aldolase: Murru_2997.
scyllo-Inositol <=> 2,4,6/3,5-Pentahydroxycyclohexanone. scyllo-Inositol + NADP+ <=> 2,4,6/3,5-Pentahydroxycyclohexanone + NADPH + H+ (R09954, EC 1.1.1.-). Catalysed by scyllo-inositol 2-dehydrogenase (NADP+): Murru_2983.
Linamarin <=> Acetone cyanohydrin. Linamarin + H2O <=> Acetone cyanohydrin + beta-D-Glucose (R10040, EC 3.2.1.21). Catalysed by beta-glucosidase: Murru_2270, Murru_2802.
L-Allothreonine <=> L-2-Amino-3-oxobutanoic acid. L-Allothreonine + NADP+ <=> L-2-Amino-3-oxobutanoic acid + NADPH + H+ (R10851, EC 1.1.1.381). Catalysed by 3-hydroxy acid dehydrogenase / malonic semialdehyde reductase: Murru_1174.
(S)-2-Aminobutanoate <=> 2-Oxobutanoate. (S)-2-Aminobutanoate + 2-Oxoglutarate <=> 2-Oxobutanoate + L-Glutamate (R10991, EC 2.6.1.42). Catalysed by branched-chain amino acid aminotransferase: Murru_0385, Murru_2933.
Daidzin <=> Daidzein. Daidzin + H2O <=> Daidzein + beta-D-Glucose (R13051, EC 3.2.1.21). Catalysed by beta-glucosidase: Murru_2270, Murru_2802.
2-Aminoethylphosphonate <=> Phosphonoacetaldehyde. 2-Aminoethylphosphonate + Oxygen + H2O <=> Phosphonoacetaldehyde + Ammonia + Hydrogen peroxide (R13389, EC 1.5.3.27). Catalysed by 2-(methylaminoethyl)phosphonate oxidase: Murru_0588.
Acyl-[acyl-carrier protein] + Malonyl-[acyl-carrier protein] <=> 3-Oxoacyl-[acyl-carrier protein] + CO2 + Acyl-carrier protein (R02768, EC 2.3.1.179). Catalysed by 3-oxoacyl-[acyl-carrier-protein] synthase II: Murru_1207.

[Other genes on the map]
Murru_2642: Cytochrome-c oxidase [K00404; EC 7.1.1.9]
Murru_1779: cytochrome c class I [K00406]
Murru_1778: hypothetical protein [K00407]
Murru_1392: ATP synthase subunit a [K02108]
Murru_1394: ATP synthase subunit b [K02109]
Murru_1393: ATP synthase subunit c [K02110]
Murru_1396: ATP synthase subunit alpha [K02111; EC 7.1.2.2, 7.2.2.1]
Murru_1080: ATP synthase subunit beta [K02112; EC 7.1.2.2, 7.2.2.1]
Murru_1395: ATP synthase subunit delta [K02113]
Murru_1081: ATPase, F1 complex, delta/epsilon subunit [K02114]
Murru_1398: ATP synthase gamma chain [K02115]
Murru_1857: cytochrome c oxidase subunit I [K02274; EC 7.1.1.9]
Murru_1873: cytochrome c oxidase subunit III [K02276; EC 7.1.1.9]
Murru_1874: cytochrome c oxidase subunit III [K02276; EC 7.1.1.9]
Murru_1875: hypothetical protein [K02277; EC 7.1.1.9]
Murru_0236: glucosamine-6-phosphate isomerase [K02564; EC 3.5.99.6]
Murru_2010: Peptidoglycan glycosyltransferase [K03587; EC 3.4.16.4]
Murru_2383: NADH dehydrogenase (ubiquinone) [K03885; EC 1.6.5.9]
Murru_1425: Peptidoglycan glycosyltransferase [K05366; EC 2.4.99.28, 3.4.16.4]
Murru_0819: penicillin-binding protein 1C [K05367; EC 2.4.99.28]
Murru_0870: Peptidoglycan glycosyltransferase [K05515; EC 3.4.16.4]
Murru_0109: PKD domain containing protein [K08738]
Murru_1777: cytochrome c oxidase, cbb3-type, subunit I [K15862; EC 7.1.1.9]
Murru_0556: ASPIC/UnbV domain protein [K21162]
Murru_0565: ASPIC/UnbV domain protein [K21162]
Murru_0954: FG-GAP repeat protein [K21162]
Murru_0956: FG-GAP repeat protein [K21162]
Murru_2282: ASPIC/UnbV domain protein [K21162]
Murru_1479: beta-lactamase [K21469; EC 3.4.16.4]

[Modules complete in this genome]
Lysine biosynthesis, DAP aminotransferase pathway, aspartate => lysine (M00527)
Valine/isoleucine biosynthesis, pyruvate => valine / 2-oxobutanoate => isoleucine (M00019)
Tryptophan biosynthesis, chorismate => tryptophan (M00023)
C10-C20 isoprenoid biosynthesis, bacteria (M00364)
Histidine biosynthesis, PRPP => histidine (M00026)
Methionine degradation (M00035)
De novo purine biosynthesis, PRPP + glutamine => IMP (M00048)
Adenine ribonucleotide biosynthesis, IMP => ADP,ATP (M00049)
Guanine ribonucleotide biosynthesis, IMP => GDP,GTP (M00050)
Pyrimidine ribonucleotide biosynthesis, UMP => UDP/UTP,CDP/CTP (M00052)
Cytochrome c oxidase, cbb3-type (M00156)
Deoxyribonucleotide biosynthesis, ADP/GDP/CDP/UDP => dATP/dGTP/dCTP/dUTP (M00053)
beta-Oxidation, acyl-CoA synthesis (M00086)
CMP-KDO biosynthesis, ribulose-5P => CMP-KDO (M00063)
C1-unit interconversion, prokaryotes (M00140)
Cysteine biosynthesis, homocysteine + serine => cysteine (M00338)
Histidine degradation, histidine => N-formiminoglutamate => glutamate (M00045)
Citrate cycle, first carbon oxidation, oxaloacetate => 2-oxoglutarate (M00010)
Citrate cycle, second carbon oxidation, 2-oxoglutarate => oxaloacetate (M00011)
Glycolysis, core module involving three-carbon compounds (M00002)
Gluconeogenesis, oxaloacetate => fructose-6P (M00003)
Pentose phosphate pathway (Pentose phosphate cycle) (M00004)
PRPP biosynthesis, ribose-5P => PRPP (M00005)
Pentose phosphate pathway, oxidative phase, glucose-6P => ribulose-5P (M00006)
Glycolysis (Embden-Meyerhof pathway), glucose => pyruvate (M00001)
Pantothenate biosynthesis, valine/L-aspartate => pantothenate (M00119)
Pentose phosphate pathway, non-oxidative phase, fructose-6P => ribose-5P (M00007)
Citrate cycle (TCA cycle, Krebs cycle) (M00009)
Proline biosynthesis, glutamate => proline (M00015)
Threonine biosynthesis, aspartate => homoserine => threonine (M00018)
Coenzyme A biosynthesis, pantothenate => CoA (M00120)
Heme biosynthesis, plants and bacteria, glutamate => heme (M00121)
Lycopene biosynthesis, geranylgeranyl-PP => lycopene (M00097)
Assimilatory sulfate reduction, sulfate => H2S (M00176)
Isoleucine biosynthesis, pyruvate => 2-oxobutanoate (M00535)
Cytochrome c oxidase, prokaryotes (M00155)
Glycine cleavage system (M00621)
Isoleucine biosynthesis, threonine => 2-oxobutanoate => isoleucine (M00570)
F-type ATPase, prokaryotes and chloroplasts (M00157)
Leucine biosynthesis, 2-oxoisovalerate => 2-oxoisocaproate (M00432)
Fatty acid biosynthesis, elongation (M00083)
CAM (Crassulacean acid metabolism), dark (M00168)
Pyruvate oxidation, pyruvate => acetyl-CoA (M00307)
Phosphatidylethanolamine (PE) biosynthesis, PA => PS => PE (M00093)
CAM (Crassulacean acid metabolism), light (M00169)
dTDP-L-Rha biosynthesis, Glc-1P => dTDP-L-Rha (M00793)
Lipoic acid biosynthesis, plants and bacteria, octanoyl-ACP => dihydrolipoyl-E2/H (M00881)
Proline degradation, proline => glutamate (M00970)
Proline metabolism (M00972)
Thiamine salvage pathway, HMP/HET => TMP (M00899)
UDP-GlcA/GalA biosynthesis, UDP-Glc => UDP-GlcA => UDP-GalA (M00999)
UDP-Galf biosynthesis, UDP-Glc => UDP-Galf (M01004)
Zeaxanthin biosynthesis, lycopene => beta-carotene => zeaxanthin (M01045)
GDP-Man biosynthesis, Fru-6P => GDP-Man (M01000)

[Related pathways]
Glycolysis / Gluconeogenesis; Citrate cycle (TCA cycle); Pentose phosphate pathway; Pentose and glucuronate interconversions; Fructose and mannose metabolism; Galactose metabolism; Ascorbate and aldarate metabolism; Fatty acid biosynthesis; Fatty acid degradation; Ubiquinone and other terpenoid-quinone biosynthesis; Oxidative phosphorylation; Arginine biosynthesis; Purine metabolism; Pyrimidine metabolism; Alanine, aspartate and glutamate metabolism; Glycine, serine and threonine metabolism; Monobactam biosynthesis; Cysteine and methionine metabolism; Valine, leucine and isoleucine degradation; Valine, leucine and isoleucine biosynthesis; Lysine biosynthesis; Lysine degradation; Arginine and proline metabolism; Carbapenem biosynthesis; Histidine metabolism; Tyrosine metabolism; Phenylalanine metabolism; Chlorocyclohexane and chlorobenzene degradation; Benzoate degradation; Fluorobenzoate degradation; Tryptophan metabolism; Phenylalanine, tyrosine and tryptophan biosynthesis; Novobiocin biosynthesis; beta-Alanine metabolism; Taurine and hypotaurine metabolism; Selenocompound metabolism; Cyanoamino acid metabolism; D-Amino acid metabolism; Glutathione metabolism; Starch and sucrose metabolism; Other glycan degradation; Amino sugar and nucleotide sugar metabolism; Streptomycin biosynthesis; Polyketide sugar unit biosynthesis; Acarbose and validamycin biosynthesis; Lipopolysaccharide biosynthesis; O-Antigen nucleotide sugar biosynthesis; Exopolysaccharide biosynthesis; Peptidoglycan biosynthesis; Teichoic acid biosynthesis; Glycerolipid metabolism; Inositol phosphate metabolism; Glycerophospholipid metabolism; alpha-Linolenic acid metabolism; Sphingolipid metabolism; Pyruvate metabolism; Toluene degradation; Chloroalkane and chloroalkene degradation; Glyoxylate and dicarboxylate metabolism; Propanoate metabolism; Styrene degradation; Butanoate metabolism; C5-Branched dibasic acid metabolism; One carbon pool by folate; Methane metabolism; Carbon fixation by Calvin cycle; Other carbon fixation pathways; Thiamine metabolism; Riboflavin metabolism; Vitamin B6 metabolism; Nicotinate and nicotinamide metabolism; Pantothenate and CoA biosynthesis; Biotin metabolism; Lipoic acid metabolism; Folate biosynthesis; Porphyrin metabolism; Terpenoid backbone biosynthesis; Carotenoid biosynthesis; Pinene, camphor and geraniol degradation; Nitrogen metabolism; Sulfur metabolism; Degradation of flavonoids; Biosynthesis of various plant secondary metabolites; Biosynthesis of unsaturated fatty acids
